AGORA 1.03 Eubacterium cylindroides T2-87: Phenylalanine metabolism
Organism: Eubacterium cylindroides T2-87
4 reactions and 4 genes.

1. chorismate synthase, EC 4.2.3.5
   5-O-(1-Carboxyvinyl)-3-phosphoshikimate => chorismate + phosphate  (cytosol)
   Genes: g.3100.peg.1461

2. 3-deoxy-D-arabino-heptulosonate 7-phosphate synthetase, EC 2.5.1.54
   D-Erythrose 4-phosphate + H2O + Phosphoenolpyruvate => 2-Dehydro-3-deoxy-D-arabino-heptonate 7-phosphate + phosphate  (cytosol)
   Genes: (g.3100.peg.800 or g.3100.peg.680) and unknown genes

3. L-arogenate:2-oxoglutarate aminotransferase
   L-Arogenate + Oxaloacetate <=> L-aspartate(1-) + Prephenate  (cytosol)
   Genes: g.3100.peg.1512

4. Phenylalanine Transaminase, EC 2.6.1.1, 2.6.1.5, 2.6.1.57
   2-Oxoglutarate + L-phenylalanine <=> L-glutamate(1-) + keto-phenylpyruvate  (cytosol)
   Genes: g.3100.peg.1512